1952454.0 (lanl/friendlyNets): genome-scale metabolic model of Prevotellaceae bacterium UBA1633
File 1952454.0.xml in the GitHub repository lanl/friendlyNets.

The model has 883 reactions, 866 metabolites and 511 genes. Metabolites by compartment: cytosol 804, extracellular space 62.
The model file names no subsystems; reactions are grouped by the subsystem or pathway that their identifiers have in BiGG, VMH, KEGG or MetaCyc, so a group may be only a fragment of its pathway.

Subsystems (reactions, genes):
- Reactions with no subsystem: 162, 166
- Transport: 69, 32
- Exchange and demand reactions: 65, 0
- Purine metabolism: 63, 44
- Pyrimidine metabolism: 55, 29
- Fatty acid biosynthesis: 28, 10
- Phenylalanine, tyrosine and tryptophan biosynthesis: 18, 18
- Lipopolysaccharide biosynthesis: 18, 10
- Cysteine and methionine metabolism: 17, 13
- Arginine and proline metabolism: 17, 11
- Glycine, serine and threonine metabolism: 16, 13
- Porphyrin and chlorophyll metabolism: 15, 3
- Alanine, aspartate and glutamate metabolism: 14, 21
- Lysine biosynthesis: 14, 10
- Folate biosynthesis: 13, 9
- Glycolysis / Gluconeogenesis: 13, 16
- Terpenoid backbone biosynthesis: 13, 8
- Nicotinate and nicotinamide metabolism: 13, 12
- Fructose and mannose metabolism: 12, 10
- Pantothenate and CoA biosynthesis: 12, 6
- Valine, leucine and isoleucine biosynthesis: 12, 9
- Amino sugar and nucleotide sugar metabolism: 12, 9
- Histidine metabolism: 11, 9
- Ubiquinone and other terpenoid-quinone biosynthesis: 11, 4
- Riboflavin metabolism: 10, 5
- Pentose phosphate pathway: 10, 8
- Pentose and glucuronate interconversions: 9, 7
- Galactose metabolism: 9, 10
- One carbon pool by folate: 8, 6
- Fatty Acid Degradation: 8, 2
- Starch and sucrose metabolism: 7, 6
- Peptidoglycan biosynthesis: 6, 5
- Glycerophospholipid metabolism: 6, 8
- Propanoate metabolism: 6, 8
- Streptomycin biosynthesis: 5, 8
- Valine, leucine and isoleucine degradation: 5, 4
- Thiamine metabolism: 5, 6
- biotin biosynthesis I: 5, 3
- superpathway of chorismate metabolism: 4, 3
- Citrate cycle (TCA cycle): 4, 4
- Pyruvate metabolism: 4, 3
- Biotin metabolism: 4, 1
- Vitamin B6 metabolism: 4, 5
- Methane metabolism: 3, 4
- D-Glutamine and D-glutamate metabolism: 3, 3
- Glyoxylate and dicarboxylate metabolism: 3, 3
- beta-Alanine metabolism: 3, 3
- ubiquinol-8 biosynthesis (eukaryotic): 3, 0
- superpathway of branched chain amino acid biosynthesis: 3, 0
- glycine biosynthesis II: 3, 0
- L-methionine biosynthesis I: 3, 0
- glycerol-3-phosphate to cytochrome bo oxidase electron transfer: 2, 3
- Taurine and hypotaurine metabolism: 2, 2
- Phenylalanine metabolism: 2, 4
- Carbon fixation in photosynthetic organisms: 2, 2
- Nitrogen metabolism: 2, 1
- Glutathione metabolism: 2, 2
- D-Alanine metabolism: 2, 2
- Sulfur metabolism: 2, 2
- long-chain fatty acid activation: 2, 4
- Glycerolipid metabolism: 2, 2
- Lipid A-core biosynthesis (E. coli K-12): 2, 0
- S-adenosyl-L-methionine cycle I: 1, 1
- poly(ribitol phosphate) wall teichoic acid biosynthesis I (B. subtilis): 1, 1
- L-lysine biosynthesis I: 1, 1
- rubber biosynthesis: 1, 1
- Tyrosine metabolism: 1, 1
- Butanoate metabolism: 1, 4
- aerobic respiration I (cytochrome c): 1, 2
- Benzoate degradation: 1, 1
- Inositol phosphate metabolism: 1, 1
- Aminobenzoate degradation: 1, 2
- 9-decynoate biosynthesis: 1, 1
- muropeptide degradation: 1, 1
- sedoheptulose bisphosphate bypass: 1, 1
- superpathway of purine nucleotides de novo biosynthesis II: 1, 1
- Sphingolipid metabolism: 1, 1
- pyruvate fermentation to acetate and lactate I: 1, 1
- methylerythritol phosphate pathway I: 1, 1
- superpathway of fucose and rhamnose degradation: 1, 1
- glycogen degradation I: 1, 1
- Lysine degradation: 1, 0
- Tryptophan metabolism: 1, 0
- L-lysine degradation VII: 1, 0
- superpathway of (Kdo)2-lipid A biosynthesis: 1, 0
- L-cysteine degradation II: 1, 0
- ATP biosynthesis: 1, 0

Biomass reaction biomass: 0.00280616 Heme + 0.00280616 Siroheme + 0.00280616 Spermidine + 0.0311453 Phosphatidylglycerol dioctadecanoyl + 0.00280616 Mn2+ + 0.00280616 Zn2+ + 0.00280616 GSH + 0.00280616 Co2+ + 0.0250106 core oligosaccharide lipid A + 0.0311453 Stearoylcardiolipin (B. subtilis) + 0.00280616 Calomide + 0.00280616 Tetrahydrofolate + 0.00280616 Ubiquinone-8 + 0.00280616 Fe2+ + 0.0250106 Peptidoglycan polymer (n subunits) + 0.00280616 Menaquinone 8 + 0.00280616 Riboflavin + 0.00280616 NAD + 40.1102 ATP + 0.219088 L-Glutamate + 0.0908319 UTP + 0.00280616 FMN + 0.00280616 CoA + 0.0311453 phosphatidylethanolamine dioctadecanoyl + 0.00280616 Sulfate + 0.427934 L-Alanine + DNA replication + 0.211073 L-Threonine + 0.00280616 10-Formyltetrahydrofolate + 0.00280616 Pyridoxal phosphate + 0.00280616 BIOT + 0.00280616 ACP + 0.246697 L-Arginine + 0.00280616 S-Adenosyl-L-methionine + 0.0157642 TTP + Protein biosynthesis + 0.135407 GTP + 0.375389 L-Leucine + 0.00280616 Cu2+ + 0.200831 L-Aspartate + 0.184355 L-Proline + 0.0841036 CTP + 0.00280616 2-Demethylmenaquinone 8 + 0.241799 L-Isoleucine + 0.219088 L-Glutamine + 0.00280616 NADP + 0.00280616 5-Methyltetrahydrofolate + 0.00280616 Ca2+ + 0.50987 Glycine + 0.154519 L-Phenylalanine + RNA transcription + 0.00280616 Putrescine + 0.0162769 dCTP + 0.200831 L-Asparagine + 0.127801 L-Methionine + 0.00280616 UDP-N-acetylglucosamine + 0.0157642 dATP + 0.00280616 Cl- + 0.352233 L-Valine + 0.0250106 Bactoprenyl diphosphate + 0.120677 L-Tyrosine + 0.0472019 L-Tryptophan + 0.0162769 dGTP + 0.00280616 fe3 + 0.0761465 L-Cysteine + 0.00280616 TPP + 0.0792636 L-Histidine + 35.5403 H2O + 0.00280616 FAD + 0.179456 L-Serine + 0.00280616 K+ + 0.285438 L-Lysine + 0.00280616 Mg => 0.00280616 apo-ACP + Biomass + 0.00280616 Dimethylbenzimidazole + 40 ADP + 40 H+ + 0.4846 PPi + 39.9972 Phosphate + 0.0250106 Peptidoglycan polymer (n-1 subunits) + 0.00280616 Cobinamide